One subsystem of Path2Models BMID000000141446, a genome-scale metabolic model of Yersinia pseudotuberculosis serotype O:1b (strain IP 31758): 20 reactions and 18 genes.
The model assigns no subsystems; reactions are grouped by the KEGG pathway of their KEGG reaction, so a group may be only a fragment of its pathway. Arrows are two-way because the pipeline did not curate directions.

1. acetyl-CoA:acetoacetyl-CoA C-acetyltransferase (thioester-hydrolysing, carboxymethyl-forming), EC 2.3.3.10, 4.1.3.5
   H(+) + CoA + (3S)-3-hydroxy-3-methylglutaryl-CoA(5-) <-> acetoacetyl-CoA(4-) + H2O + acetyl-CoA(4-)  (intracellular)
   Genes: YpsIP31758_2518

2. acetyl-CoA:propanoyl-CoA 2-C-acetyltransferase, EC 2.3.1.16, 2.3.1.9
   CoA + 2-methylacetoacetyl-CoA(4-) <-> acetyl-CoA(4-) + propionyl-CoA(4-)  (intracellular)
   Genes: YpsIP31758_0282 or YpsIP31758_1399

3. (S)-Methylmalonate semialdehyde:NAD+ oxidoreductase (CoA-propanoylating), EC 1.2.1.27
   CoA + NAD(+) + (S)-methylmalonate semialdehyde <-> NADH(2-) + CO(2) + propionyl-CoA(4-)  (intracellular)
   Genes: YpsIP31758_2977

4. R07603, EC 1.2.4.4
   2 H(+) + (S)-3-methyl-2-oxovalerate + Thiamine diphosphate <-> CO(2) + 2-Methyl-1-hydroxybutyl-TPP  (intracellular)
   Genes: YpsIP31758_0135 or YpsIP31758_3360

5. R07604, EC 1.2.4.4
   H(+) + [Dihydrolipoyllysine-residue (2-methylpropanoyl)transferase] S-(2-methylbutanoyl)dihydrolipoyllysine + Thiamine diphosphate <-> 2-Methyl-1-hydroxybutyl-TPP + Enzyme N6-(lipoyl)lysine  (intracellular)
   Genes: YpsIP31758_0135 or YpsIP31758_3360

6. enzyme N6-(dihydrolipoyl)lysine:NAD+ oxidoreductase, EC 1.8.1.4
   H(+) + NADH(2-) + Enzyme N6-(lipoyl)lysine <-> dihydrolipoylprotein + NAD(+)  (intracellular)
   Genes: YpsIP31758_0135 or YpsIP31758_3360 or YpsIP31758_2880 or YpsIP31758_2881 or YpsIP31758_3362 or YpsIP31758_3363

7. (S)-2-methylbutanoyl-CoA:enzyme N6-(dihydrolipoyl)lysine S-(2-methylbutanoyl)transferase, EC 2.3.1.168
   dihydrolipoylprotein + 2-methylbutanoyl-CoA <-> CoA + [Dihydrolipoyllysine-residue (2-methylpropanoyl)transferase] S-(2-methylbutanoyl)dihydrolipoyllysine  (intracellular)
   Genes: YpsIP31758_0135 or YpsIP31758_3360

8. 3-Hydroxy-2-methylpropanoate:NAD+ oxidoreductase, EC 1.1.1.31, 1.1.1.35
   3-hydroxy-2-isobutyrate + NAD(+) <-> H(+) + NADH(2-) + (S)-methylmalonate semialdehyde  (intracellular)
   Genes: YpsIP31758_0283 or YpsIP31758_1400

9. (S)-Methylmalonate semialdehyde:NAD+ oxidoreductase, EC 1.2.1.3
   H2O + NAD(+) + (S)-methylmalonate semialdehyde <-> 2 H(+) + NADH(2-) + methylmalonate(2-)  (intracellular)
   Genes: YpsIP31758_1862

10. (2S,3S)-3-hydroxy-2-methylbutanoyl-CoA:NAD+ oxidoreductase, EC 1.1.1.178, 1.1.1.35
   H(+) + NADH(2-) + 2-methylacetoacetyl-CoA(4-) <-> (2S,3S)-3-hydroxy-2-methylbutanoyl-CoA(4-) + NAD(+)  (intracellular)
   Genes: YpsIP31758_0283 or YpsIP31758_1400

11. (2S,3S)-3-Hydroxy-2-methylbutanoyl-CoA hydro-liase, EC 4.2.1.17
   H2O + 2-methylbut-2-enoyl-CoA <-> (2S,3S)-3-hydroxy-2-methylbutanoyl-CoA(4-)  (intracellular)
   Genes: YpsIP31758_0283 or YpsIP31758_1400

12. L-leucine:NAD+ oxidoreductase (deaminating), EC 1.4.1.9
   H(+) + NADH(2-) + NH4(+) + 4-methyl-2-oxopentanoate <-> L-leucine zwitterion + H2O + NAD(+)  (intracellular)
   Genes: YpsIP31758_0156

13. L-Leucine:2-oxoglutarate aminotransferase, EC 2.6.1.42, 2.6.1.6, 2.6.1.67
   4-methyl-2-oxopentanoate + L-glutamate <-> L-leucine zwitterion + 2-oxoglutarate  (intracellular)
   Genes: YpsIP31758_0156 or MetaCyc_GH71_162_MONOMER

14. L-Valine:2-oxoglutarate aminotransferase, EC 2.6.1.42, 2.6.1.6
   3-methyl-2-oxobutanoate + L-glutamate <-> L-valine zwitterion + 2-oxoglutarate  (intracellular)
   Genes: YpsIP31758_0156 or YpsIP31758_1450 or YpsIP31758_4140 or MetaCyc_GH71_162_MONOMER

15. L-Isoleucine:2-oxoglutarate aminotransferase, EC 2.6.1.42, 2.6.1.67
   2-oxoglutarate + L-isoleucine zwitterion <-> (S)-3-methyl-2-oxovalerate + L-glutamate  (intracellular)
   Genes: YpsIP31758_0156 or MetaCyc_GH71_162_MONOMER

16. L-Isoleucine:oxygen oxidoreductase (deaminating), EC 1.4.3.2
   H2O + L-isoleucine zwitterion + dioxygen <-> NH4(+) + hydrogen peroxide + (S)-3-methyl-2-oxovalerate  (intracellular)
   Genes: YpsIP31758_0156

17. L-Valine:NAD+ oxidoreductase(deaminating), EC 1.4.1.23, 1.4.1.9
   H(+) + NADH(2-) + NH4(+) + 3-methyl-2-oxobutanoate <-> L-valine zwitterion + H2O + NAD(+)  (intracellular)
   Genes: YpsIP31758_0156 or YpsIP31758_1450 or YpsIP31758_4140

18. L-3-amino-isobutanoate:2-oxoglutarate aminotransferase, EC 2.6.1.22
   2-oxoglutarate + (S)-3-aminoisobutyric acid zwitterion <-> L-glutamate + (S)-methylmalonate semialdehyde  (intracellular)
   Genes: MetaCyc_GH71_1251_MONOMER

19. 3-Hydroxyisopentyl-CoA hydro-lyase, EC 4.2.1.17
   H2O + 3-methylbut-2-enoyl-CoA <-> 3-hydroxyisovaleryl-CoA  (intracellular)
   Genes: YpsIP31758_0283 or YpsIP31758_1400

20. (S)-3-Hydroxyisobutyryl-CoA hydro-lyase, EC 4.2.1.17
   H2O + methacrylyl-CoA <-> (S)-3-hydroxyisobutyryl-CoA  (intracellular)
   Genes: YpsIP31758_0283 or YpsIP31758_1400

Subsystem: Valine, leucine and isoleucine degradation